Nitrogen Metabolism in Saccharomyces cerevisiae S288C
Subsystem of Model Exported from COBRA Toolbox (rangel10/tesis-repo), a genome-scale metabolic model of Saccharomyces cerevisiae S288C. It holds 3 reactions and 4 genes.

1. Nitrilase (NTRLASE), EC 3.5.5.1
   2 H2O + Indole 3 acetonitrile → Indole 3 acetate + Ammonium  (cytoplasm)
   Genes: NIT1 or NIT3 or NIT2

2. Urea carboxylase (UREASE), EC 6.3.4.6
   ATP + Bicarbonate + Urea ⇌ ADP + Allophanate + H+ + Phosphate  (cytoplasm)
   Genes: DUR12

3. Allophanate hydrolase (ALPHNH), EC 3.5.1.54
   Allophanate + H2O + 3 H+ → 2 CO2 + 2 Ammonium  (cytoplasm)
   Genes: DUR12

Genes: DUR12, NIT1, NIT3, NIT2